One subsystem of 127 (SBRG/bigg_models), a genome-scale metabolic model of an organism or community that the file does not name: 246 reactions and 24 genes (part 1 of 2).

reaction | equation | compartment | EC | gene rule | PMID
Acyl-(acyl carrier protein):phosphate acyltransferase (C12:0) | H+ + Phosphate + Dodecanoyl-ACP (n-C12:0ACP) -> Dodecanoly-phosphate (n-C12:0) + acyl carrier protein | cytosol | - | ECD_01090 and ECD_01086 | -
Acyl-phosphate:glycerol-3-phosphate acyltransferase (C12:0) | Dodecanoly-phosphate (n-C12:0) + Glycerol 3-phosphate -> H+ + Phosphate + 1-dodecanoyl-sn-glycerol 3-phosphate | cytosol | - | ECD_02929 | -
1-tetradecanoyl-sn-glycerol 3-phosphate O-acyltransferase (n-C12:0) | Dodecanoyl-ACP (n-C12:0ACP) + 1-dodecanoyl-sn-glycerol 3-phosphate -> 1,2-didodecanoyl-sn-glycerol 3-phosphate + acyl carrier protein | cytosol | 2.3.1.51 | ECD_02890 | -
CDP-diacylglycerol synthetase (n-C12:0) | H+ + CTP + 1,2-didodecanoyl-sn-glycerol 3-phosphate -> CDP-1,2-didodecanoylglycerol + Diphosphate | cytosol | 2.7.7.41 | ECD_00173 | -
CDP-Diacylglycerol pyrophostatase (n-C12:0) | CDP-1,2-didodecanoylglycerol + H2O -> 1,2-didodecanoyl-sn-glycerol 3-phosphate + CMP + 2 H+ | cytosol | 3.6.1.26 | ECD_03803 | -
Phosphatidate phosphatase (n-C12:0) | 1,2-didodecanoyl-sn-glycerol 3-phosphate + H2O -> Phosphate + 1,2-Diacyl-sn-glycerol (didodecanoyl, n-C12:0) | cytosol | - | ECD_01255 | -
Diacylglycerol kinase (n-C12:0) | 1,2-Diacyl-sn-glycerol (didodecanoyl, n-C12:0) + ATP -> 1,2-didodecanoyl-sn-glycerol 3-phosphate + ADP + H+ | cytosol | - | ECD_03914 | -
Phosphatidylglycerol synthase (n-C12:0) | Glycerol 3-phosphate + CDP-1,2-didodecanoylglycerol -> H+ + CMP + Phosphatidylglycerophosphate (didodecanoyl, n-C12:0) | cytosol | 2.7.8.5 | ECD_01877 | -
Phosphatidylglycerol phosphate phosphatase (n-C14:0) | H2O + Phosphatidylglycerophosphate (didodecanoyl, n-C12:0) -> Phosphatidylglycerol (didodecanoyl, n-C12:0) + Phosphate | cytosol | 3.1.3.27 | ECD_01255 or ECD_00366 | -
Lysophospholipase L2 (acyltransferase, 2-acyl-glycerophosphoethanolamine, n-C12:0) | Phosphatidylglycerol (didodecanoyl, n-C12:0) + 2-Acyl-sn-glycero-3-phosphoethanolamine (n-C12:0) -> sn-Glycero-3-phosphoethanolamine + acyl phosphatidylglycerol (n-C12:0) | cytosol | - | ECD_03704 | -
Glycerophosphodiester phosphodiesterase (Glycerophosphoethanolamine) | sn-Glycero-3-phosphoethanolamine + H2O -> Ethanolamine + H+ + Glycerol 3-phosphate | cytosol | 3.1.4.2, 3.1.4.46 | ECD_03298 | -
Acyl-phosphate:glycerol-3-phosphate acyltransferase (C14:0) | Glycerol 3-phosphate + Tetradecanoyl-phosphate (n-C14:0) -> H+ + Phosphate + 1-tetradecanoyl-sn-glycerol 3-phosphate | cytosol | - | ECD_02929 | -
1-tetradecanoyl-sn-glycerol 3-phosphate O-acyltransferase (n-C14:0) | 1-tetradecanoyl-sn-glycerol 3-phosphate + Myristoyl-ACP (n-C14:0ACP) -> 1,2-ditetradecanoyl-sn-glycerol 3-phosphate + acyl carrier protein | cytosol | 2.3.1.51 | ECD_02890 | -
CDP-diacylglycerol synthetase (n-C14:0) | 1,2-ditetradecanoyl-sn-glycerol 3-phosphate + CTP + H+ -> CDP-1,2-ditetradecanoylglycerol + Diphosphate | cytosol | 2.7.7.41 | ECD_00173 | -
CDP-Diacylglycerol pyrophostatase (n-C14:0) | H2O + CDP-1,2-ditetradecanoylglycerol -> 2 H+ + CMP + 1,2-ditetradecanoyl-sn-glycerol 3-phosphate | cytosol | 3.6.1.26 | ECD_03803 | -
Phosphatidate phosphatase (n-C14:0) | H2O + 1,2-ditetradecanoyl-sn-glycerol 3-phosphate -> 1,2-Diacyl-sn-glycerol (ditetradecanoyl, n-C14:0) + Phosphate | cytosol | - | ECD_01255 | -
Diacylglycerol kinase (n-C14:0) | 1,2-Diacyl-sn-glycerol (ditetradecanoyl, n-C14:0) + ATP -> H+ + 1,2-ditetradecanoyl-sn-glycerol 3-phosphate + ADP | cytosol | - | ECD_03914 | -
Phosphatidylglycerol synthase (n-C14:0) | Glycerol 3-phosphate + CDP-1,2-ditetradecanoylglycerol -> H+ + Phosphatidylglycerophosphate (ditetradecanoyl, n-C14:0) + CMP | cytosol | - | ECD_01877 | -
Phosphatidylglycerol phosphate phosphatase (n-C14:0) | H2O + Phosphatidylglycerophosphate (ditetradecanoyl, n-C14:0) -> Phosphate + Phosphatidylglycerol (ditetradecanoyl, n-C14:0) | cytosol | - | ECD_01255 or ECD_00366 | -
Lysophospholipase L2 (acyltransferase, 2-acyl-glycerophosphoethanolamine, n-C14:0) | Phosphatidylglycerol (ditetradecanoyl, n-C14:0) + 2-Acyl-sn-glycero-3-phosphoethanolamine (n-C14:0) -> acyl phosphatidylglycerol (n-C14:0) + sn-Glycero-3-phosphoethanolamine | cytosol | - | ECD_03704 | -
Lysophospholipase L2 (acyltransferase, 2-acyl-glycerophosphoglycerol, n-C14:0) | Phosphatidylglycerol (ditetradecanoyl, n-C14:0) + 2-Acyl-sn-glycero-3-phosphoglycerol (n-C14:0) -> acyl phosphatidylglycerol (n-C14:0) + Glycerophosphoglycerol | cytosol | - | ECD_03704 | -
Glycerophosphodiester phosphodiesterase (Glycerophosphoglycerol) | Glycerophosphoglycerol + H2O -> Glycerol + Glycerol 3-phosphate + H+ | cytosol | 3.1.4.46 | ECD_03298 | -
Acyl-phosphate:glycerol-3-phosphate acyltransferase (C14:1) | Glycerol 3-phosphate + Tetradecanoyl-phosphate (n-C14:1) -> 1-tetradec-7-enoyl-sn-glycerol 3-phosphate + H+ + Phosphate | cytosol | - | ECD_02929 | -
1-tetradec-7-enoyl-sn-glycerol 3-phosphate O-acyltransferase (n-C14:1) | 1-tetradec-7-enoyl-sn-glycerol 3-phosphate + cis-tetradec-7-enoyl-[acyl-carrier protein] (n-C14:1) -> acyl carrier protein + 1,2-ditetradec-7-enoyl-sn-glycerol 3-phosphate | cytosol | 2.3.1.51 | ECD_02890 | -
CDP-diacylglycerol synthetase (n-C14:1) | H+ + 1,2-ditetradec-7-enoyl-sn-glycerol 3-phosphate + CTP -> CDP-1,2-ditetradec-7-enoylglycerol + Diphosphate | cytosol | 2.7.7.41 | ECD_00173 | -
CDP-Diacylglycerol pyrophostatase (n-C14:1) | CDP-1,2-ditetradec-7-enoylglycerol + H2O -> 2 H+ + CMP + 1,2-ditetradec-7-enoyl-sn-glycerol 3-phosphate | cytosol | 3.6.1.26 | ECD_03803 | -
Phosphatidate phosphatase (n-C14:1) | 1,2-ditetradec-7-enoyl-sn-glycerol 3-phosphate + H2O -> 1,2-Diacyl-sn-glycerol (ditetradec-7-enoyl, n-C14:1) + Phosphate | cytosol | - | ECD_01255 | -
Diacylglycerol kinase (n-C14:1) | ATP + 1,2-Diacyl-sn-glycerol (ditetradec-7-enoyl, n-C14:1) -> H+ + 1,2-ditetradec-7-enoyl-sn-glycerol 3-phosphate + ADP | cytosol | - | ECD_03914 | -
Phosphatidylglycerol synthase (n-C14:1) | CDP-1,2-ditetradec-7-enoylglycerol + Glycerol 3-phosphate -> H+ + CMP + Phosphatidylglycerophosphate (ditetradec-7-enoyl, n-C14:1) | cytosol | - | ECD_01877 | -
Phosphatidylglycerol phosphate phosphatase (n-C14:1) | H2O + Phosphatidylglycerophosphate (ditetradec-7-enoyl, n-C14:1) -> Phosphate + Phosphatidylglycerol (ditetradec-7-enoyl, n-C14:1) | cytosol | - | ECD_01255 or ECD_00366 | -
Lysophospholipase L2 (acyltransferase, 2-acyl-glycerophosphoethanolamine, n-C14:1) | Phosphatidylglycerol (ditetradec-7-enoyl, n-C14:1) + 2-Acyl-sn-glycero-3-phosphoethanolamine (n-C14:1) -> sn-Glycero-3-phosphoethanolamine + acyl phosphatidylglycerol (n-C14:1) | cytosol | - | ECD_03704 | -
Lysophospholipase L2 (acyltransferase, 2-acyl-glycerophosphoglycerol, n-C14:1) | 2-Acyl-sn-glycero-3-phosphoglycerol (n-C14:1) + Phosphatidylglycerol (ditetradec-7-enoyl, n-C14:1) -> acyl phosphatidylglycerol (n-C14:1) + Glycerophosphoglycerol | cytosol | - | ECD_03704 | -
Phosphatidylserine syntase (n-C14:1) | CDP-1,2-ditetradec-7-enoylglycerol + L-Serine -> H+ + CMP + phosphatidylserine (ditetradec-7-enoyl, n-C14:1) | cytosol | - | ECD_02479 | -
Phosphatidylserine decarboxylase (n-C14:1) | H+ + phosphatidylserine (ditetradec-7-enoyl, n-C14:1) -> CO2 + phosphatidylethanolamine (ditetradec-7-enoyl, n-C14:1) | cytosol | - | ECD_04030 | -
Acyl-phosphate:glycerol-3-phosphate acyltransferase (C16:0) | Hexadecanoyl-phosphate (n-C16:0) + Glycerol 3-phosphate -> Phosphate + 1-hexadecanoyl-sn-glycerol 3-phosphate + H+ | cytosol | - | ECD_02929 | -
1-hexadecanoyl-sn-glycerol 3-phosphate O-acyltransferase (n-C16:0) | Palmitoyl-ACP (n-C16:0ACP) + 1-hexadecanoyl-sn-glycerol 3-phosphate -> 1,2-dihexadecanoyl-sn-glycerol 3-phosphate + acyl carrier protein | cytosol | 2.3.1.51 | ECD_02890 | -
CDP-diacylglycerol synthetase (n-C16:0) | H+ + 1,2-dihexadecanoyl-sn-glycerol 3-phosphate + CTP -> CDP-1,2-dihexadecanoylglycerol + Diphosphate | cytosol | 2.7.7.41 | ECD_00173 | -
CDP-Diacylglycerol pyrophostatase (n-C16:0) | CDP-1,2-dihexadecanoylglycerol + H2O -> 2 H+ + 1,2-dihexadecanoyl-sn-glycerol 3-phosphate + CMP | cytosol | 3.6.1.26 | ECD_03803 | -
Phosphatidate phosphatase (n-C16:0) | H2O + 1,2-dihexadecanoyl-sn-glycerol 3-phosphate -> 1,2-Diacyl-sn-glycerol (dihexadecanoyl, n-C16:0) + Phosphate | cytosol | 3.1.3.4 | ECD_01255 | -
Diacylglycerol kinase (n-C16:0) | 1,2-Diacyl-sn-glycerol (dihexadecanoyl, n-C16:0) + ATP -> ADP + H+ + 1,2-dihexadecanoyl-sn-glycerol 3-phosphate | cytosol | 2.7.1.107 | ECD_03914 | -
Phosphatidylglycerol synthase (n-C16:0) | CDP-1,2-dihexadecanoylglycerol + Glycerol 3-phosphate -> H+ + CMP + Phosphatidylglycerophosphate (dihexadecanoyl, n-C16:0) | cytosol | 2.7.8.5 | ECD_01877 | -
Phosphatidylglycerol phosphate phosphatase (n-C16:0) | H2O + Phosphatidylglycerophosphate (dihexadecanoyl, n-C16:0) -> Phosphatidylglycerol (dihexadecanoyl, n-C16:0) + Phosphate | cytosol | 3.1.3.27 | ECD_00366 or ECD_01255 | -
Lysophospholipase L2 (acyltransferase, 2-acyl-glycerophosphoethanolamine, n-C16:0) | 2-Acyl-sn-glycero-3-phosphoethanolamine (n-C16:0) + Phosphatidylglycerol (dihexadecanoyl, n-C16:0) -> sn-Glycero-3-phosphoethanolamine + acyl phosphatidylglycerol (n-C16:0) | cytosol | - | ECD_03704 | -
Lysophospholipase L2 (acyltransferase, 2-acyl-glycerophosphoglycerol, n-C16:0) | Phosphatidylglycerol (dihexadecanoyl, n-C16:0) + 2-Acyl-sn-glycero-3-phosphoglycerol (n-C16:0) -> Glycerophosphoglycerol + acyl phosphatidylglycerol (n-C16:0) | cytosol | - | ECD_03704 | -
Phosphatidylserine syntase (n-C16:0) | CDP-1,2-dihexadecanoylglycerol + L-Serine -> H+ + phosphatidylserine (dihexadecanoyl, n-C16:0) + CMP | cytosol | 2.7.8.8 | ECD_02479 | -
Phosphatidylserine decarboxylase (n-C16:0) | H+ + phosphatidylserine (dihexadecanoyl, n-C16:0) -> CO2 + phosphatidylethanolamine (dihexadecanoyl, n-C16:0) | cytosol | 4.1.1.65 | ECD_04030 | -
Acyl-phosphate:glycerol-3-phosphate acyltransferase (C16:1) | Hexadecanoyl-phosphate (n-C16:1) + Glycerol 3-phosphate -> Phosphate + 1-hexadec-9-enoyl-sn-glycerol 3-phosphate + H+ | cytosol | - | ECD_02929 | -
1-hexadec-7-enoyl-sn-glycerol 3-phosphate O-acyltransferase (n-C16:1) | cis-hexadec-9-enoyl-[acyl-carrier protein] (n-C16:1) + 1-hexadec-9-enoyl-sn-glycerol 3-phosphate -> acyl carrier protein + 1,2-dihexadec-9-enoyl-sn-glycerol 3-phosphate | cytosol | 2.3.1.51 | ECD_02890 | -
CDP-diacylglycerol synthetase (n-C16:1) | 1,2-dihexadec-9-enoyl-sn-glycerol 3-phosphate + CTP + H+ -> Diphosphate + CDP-1,2-dihexadec-9-enoylglycerol | cytosol | 2.7.7.41 | ECD_00173 | -
CDP-Diacylglycerol pyrophostatase (n-C16:1) | H2O + CDP-1,2-dihexadec-9-enoylglycerol -> 2 H+ + 1,2-dihexadec-9-enoyl-sn-glycerol 3-phosphate + CMP | cytosol | 3.6.1.26 | ECD_03803 | -
Phosphatidate phosphatase (n-C16:1) | 1,2-dihexadec-9-enoyl-sn-glycerol 3-phosphate + H2O -> Phosphate + 1,2-Diacyl-sn-glycerol (dihexadec-9-enoyl, n-C16:1) | cytosol | - | ECD_01255 | -
Diacylglycerol kinase (n-C16:1) | ATP + 1,2-Diacyl-sn-glycerol (dihexadec-9-enoyl, n-C16:1) -> 1,2-dihexadec-9-enoyl-sn-glycerol 3-phosphate + ADP + H+ | cytosol | - | ECD_03914 | -
Phosphatidylglycerol synthase (n-C16:1) | Glycerol 3-phosphate + CDP-1,2-dihexadec-9-enoylglycerol -> H+ + CMP + Phosphatidylglycerophosphate (dihexadec-9-enoyl, n-C16:1) | cytosol | 2.7.8.5 | ECD_01877 | -
Phosphatidylglycerol phosphate phosphatase (n-C16:1) | H2O + Phosphatidylglycerophosphate (dihexadec-9-enoyl, n-C16:1) -> Phosphate + Phosphatidylglycerol (dihexadec-9-enoyl, n-C16:1) | cytosol | 3.1.3.27 | ECD_01255 or ECD_00366 | -
Cyclopropane fatty acid synthase (Phosphatidylglycerol, n-C16:0) | Phosphatidylglycerol (dihexadec-9-enoyl, n-C16:1) + 2 S-Adenosyl-L-methionine -> 2 H+ + cyclopropane phosphatidylglycerol (dihexadec-9,10-cyclo-anoyl, n-C16:0 cyclo) + 2 S-Adenosyl-L-homocysteine | cytosol | 2.1.1.79 | ECD_01632 | -
Lysophospholipase L2 (acyltransferase, 2-acyl-glycerophosphoethanolamine, n-C16:1) | 2-Acyl-sn-glycero-3-phosphoethanolamine (n-C16:1) + Phosphatidylglycerol (dihexadec-9-enoyl, n-C16:1) -> sn-Glycero-3-phosphoethanolamine + acyl phosphatidylglycerol (n-C16:1) | cytosol | - | ECD_03704 | -
Lysophospholipase L2 (acyltransferase, 2-acyl-glycerophosphoglycerol, n-C16:1) | 2-Acyl-sn-glycero-3-phosphoglycerol (n-C16:1) + Phosphatidylglycerol (dihexadec-9-enoyl, n-C16:1) -> acyl phosphatidylglycerol (n-C16:1) + Glycerophosphoglycerol | cytosol | - | ECD_03704 | -
Phosphatidylserine syntase (n-C16:1) | L-Serine + CDP-1,2-dihexadec-9-enoylglycerol -> H+ + CMP + phosphatidylserine (dihexadec-9-enoyl, n-C16:1) | cytosol | 2.7.8.8 | ECD_02479 | -
Phosphatidylserine decarboxylase (n-C16:1) | H+ + phosphatidylserine (dihexadec-9-enoyl, n-C16:1) -> CO2 + phosphatidylethanolamine (dihexadec-9enoyl, n-C16:1) | cytosol | 4.1.1.65 | ECD_04030 | -
Cyclopropane fatty acid synthase (Phosphatidylethanolamine, n-C16:0) | phosphatidylethanolamine (dihexadec-9enoyl, n-C16:1) + 2 S-Adenosyl-L-methionine -> 2 H+ + 2 S-Adenosyl-L-homocysteine + cyclopropane phosphatidylethanolamine (dihexadec-9,10-cyclo-anoyl, n-C16:0 cyclo) | cytosol | 2.1.1.79 | ECD_01632 | -
Acyl-phosphate:glycerol-3-phosphate acyltransferase (C18:0) | Octadecanoyl-phosphate (n-C18:0) + Glycerol 3-phosphate -> H+ + Phosphate + 1-octadecanoyl-sn-glycerol 3-phosphate | cytosol | - | ECD_02929 | -
1-octadecanoyl-sn-glycerol 3-phosphate O-acyltransferase (n-C18:0) | Octadecanoyl-ACP (n-C18:0ACP) + 1-octadecanoyl-sn-glycerol 3-phosphate -> acyl carrier protein + 1,2-dioctadecanoyl-sn-glycerol 3-phosphate | cytosol | 2.3.1.51 | ECD_02890 | -
CDP-diacylglycerol synthetase (n-C18:0) | H+ + 1,2-dioctadecanoyl-sn-glycerol 3-phosphate + CTP -> CDP-1,2-dioctadecanoylglycerol + Diphosphate | cytosol | 2.7.7.41 | ECD_00173 | -
CDP-Diacylglycerol pyrophostatase (n-C18:0) | CDP-1,2-dioctadecanoylglycerol + H2O -> CMP + 1,2-dioctadecanoyl-sn-glycerol 3-phosphate + 2 H+ | cytosol | 3.6.1.26 | ECD_03803 | -
Phosphatidate phosphatase (n-C18:0) | H2O + 1,2-dioctadecanoyl-sn-glycerol 3-phosphate -> 1,2-Diacyl-sn-glycerol (dioctadecanoyl, n-C18:0) + Phosphate | cytosol | - | ECD_01255 | -
Diacylglycerol kinase (n-C18:0) | ATP + 1,2-Diacyl-sn-glycerol (dioctadecanoyl, n-C18:0) -> ADP + 1,2-dioctadecanoyl-sn-glycerol 3-phosphate + H+ | cytosol | - | ECD_03914 | -
Phosphatidylglycerol synthase (n-C18:0) | CDP-1,2-dioctadecanoylglycerol + Glycerol 3-phosphate -> H+ + CMP + Phosphatidylglycerophosphate (dioctadecanoyl, n-C18:0) | cytosol | 2.7.8.5 | ECD_01877 | -
Phosphatidylglycerol phosphate phosphatase (n-C18:0) | H2O + Phosphatidylglycerophosphate (dioctadecanoyl, n-C18:0) -> Phosphate + Phosphatidylglycerol (dioctadecanoyl, n-C18:0) | cytosol | 3.1.3.27 | ECD_00366 or ECD_01255 | -
Lysophospholipase L2 (acyltransferase, 2-acyl-glycerophosphoethanolamine, n-C18:0) | Phosphatidylglycerol (dioctadecanoyl, n-C18:0) + 2-Acyl-sn-glycero-3-phosphoethanolamine (n-C18:0) -> acyl phosphatidylglycerol (n-C18:0) + sn-Glycero-3-phosphoethanolamine | cytosol | - | ECD_03704 | -
Lysophospholipase L2 (acyltransferase, 2-acyl-glycerophosphoglycerol, n-C18:0) | Phosphatidylglycerol (dioctadecanoyl, n-C18:0) + 2-Acyl-sn-glycero-3-phosphoglycerol (n-C18:0) -> Glycerophosphoglycerol + acyl phosphatidylglycerol (n-C18:0) | cytosol | - | ECD_03704 | -
Phosphatidylserine syntase (n-C18:0) | CDP-1,2-dioctadecanoylglycerol + L-Serine -> H+ + phosphatidylserine (dioctadecanoyl, n-C18:0) + CMP | cytosol | 2.7.8.8 | ECD_02479 | -
Phosphatidylserine decarboxylase (n-C18:0) | phosphatidylserine (dioctadecanoyl, n-C18:0) + H+ -> phosphatidylethanolamine (dioctadecanoyl, n-C18:0) + CO2 | cytosol | 4.1.1.65 | ECD_04030 | -
Acyl-phosphate:glycerol-3-phosphate acyltransferase (C18:1) | Glycerol 3-phosphate + Octadecanoyl-phosphate (n-C18:1) -> H+ + Phosphate + 1-octadec-11-enoyl-sn-glycerol 3-phosphate | cytosol | - | ECD_02929 | -
1-octadec-7-enoyl-sn-glycerol 3-phosphate O-acyltransferase (n-C18:1) | 1-octadec-11-enoyl-sn-glycerol 3-phosphate + cis-octadec-11-enoyl-[acyl-carrier protein] (n-C18:1) -> acyl carrier protein + 1,2-dioctadec-11-enoyl-sn-glycerol 3-phosphate | cytosol | 2.3.1.51 | ECD_02890 | -
CDP-diacylglycerol synthetase (n-C18:1) | H+ + CTP + 1,2-dioctadec-11-enoyl-sn-glycerol 3-phosphate -> CDP-1,2-dioctadec-11-enoylglycerol + Diphosphate | cytosol | 2.7.7.41 | ECD_00173 | -
CDP-Diacylglycerol pyrophostatase (n-C18:1) | H2O + CDP-1,2-dioctadec-11-enoylglycerol -> 1,2-dioctadec-11-enoyl-sn-glycerol 3-phosphate + CMP + 2 H+ | cytosol | 3.6.1.26 | ECD_03803 | -
Phosphatidate phosphatase (n-C18:1) | H2O + 1,2-dioctadec-11-enoyl-sn-glycerol 3-phosphate -> 1,2-Diacyl-sn-glycerol (dioctadec-11-enoyl, n-C18:1) + Phosphate | cytosol | - | ECD_01255 | -
Diacylglycerol kinase (n-C18:1) | 1,2-Diacyl-sn-glycerol (dioctadec-11-enoyl, n-C18:1) + ATP -> 1,2-dioctadec-11-enoyl-sn-glycerol 3-phosphate + ADP + H+ | cytosol | - | ECD_03914 | -
Phosphatidylglycerol synthase (n-C18:1) | Glycerol 3-phosphate + CDP-1,2-dioctadec-11-enoylglycerol -> Phosphatidylglycerophosphate (dioctadec-11-enoyl, n-C18:1) + H+ + CMP | cytosol | 2.7.8.5 | ECD_01877 | -
Phosphatidylglycerol phosphate phosphatase (n-C18:1) | Phosphatidylglycerophosphate (dioctadec-11-enoyl, n-C18:1) + H2O -> Phosphate + Phosphatidylglycerol (dioctadec-11-enoyl, n-C18:1) | cytosol | 3.1.3.27 | ECD_01255 or ECD_00366 | -
Cyclopropane fatty acid synthase (Phosphatidylglycerol, n-C18:0) | Phosphatidylglycerol (dioctadec-11-enoyl, n-C18:1) + 2 S-Adenosyl-L-methionine -> cyclopropane phosphatidylglycerol (dioctadec-11,12-cyclo-anoyl, n-C18:0 cyclo) + 2 H+ + 2 S-Adenosyl-L-homocysteine | cytosol | 2.1.1.79 | ECD_01632 | -
Lysophospholipase L2 (acyltransferase, 2-acyl-glycerophosphoethanolamine, n-C18:1) | Phosphatidylglycerol (dioctadec-11-enoyl, n-C18:1) + 2-Acyl-sn-glycero-3-phosphoethanolamine (n-C18:1) -> acyl phosphatidylglycerol (n-C18:1) + sn-Glycero-3-phosphoethanolamine | cytosol | - | ECD_03704 | -
Lysophospholipase L2 (acyltransferase, 2-acyl-glycerophosphoglycerol, n-C18:1) | 2-Acyl-sn-glycero-3-phosphoglycerol (n-C18:1) + Phosphatidylglycerol (dioctadec-11-enoyl, n-C18:1) -> acyl phosphatidylglycerol (n-C18:1) + Glycerophosphoglycerol | cytosol | - | ECD_03704 | -
Phosphatidylserine syntase (n-C18:1) | L-Serine + CDP-1,2-dioctadec-11-enoylglycerol -> H+ + CMP + phosphatidylserine (dioctadec-11-enoyl, n-C18:1) | cytosol | 2.7.8.8 | ECD_02479 | -
Phosphatidylserine decarboxylase (n-C18:1) | H+ + phosphatidylserine (dioctadec-11-enoyl, n-C18:1) -> CO2 + phosphatidylethanolamine (dioctadec-11-enoyl, n-C18:1) | cytosol | 4.1.1.65 | ECD_04030 | -
Cyclopropane fatty acid synthase (Phosphatidylethanolamine, n-C18:0) | phosphatidylethanolamine (dioctadec-11-enoyl, n-C18:1) + 2 S-Adenosyl-L-methionine -> 2 H+ + cyclopropane phosphatidylethanolamine (dioctadec-11,12-cyclo-anoyl, n-C18:0 cyclo) + 2 S-Adenosyl-L-homocysteine | cytosol | 2.1.1.79 | ECD_01632 | -
Glycerol-3-phosphate acyltransferase (C12:0) | Dodecanoyl-ACP (n-C12:0ACP) + Glycerol 3-phosphate -> acyl carrier protein + 1-dodecanoyl-sn-glycerol 3-phosphate | cytosol | 2.3.1.15 | ECD_01090 and ECD_03913 | -
Glycerol-3-phosphate acyltransferase (C14:0) | Myristoyl-ACP (n-C14:0ACP) + Glycerol 3-phosphate -> acyl carrier protein + 1-tetradecanoyl-sn-glycerol 3-phosphate | cytosol | 2.3.1.15 | ECD_01090 and ECD_03913 | -
Glycerol-3-phosphate acyltransferase (C14:1) | cis-tetradec-7-enoyl-[acyl-carrier protein] (n-C14:1) + Glycerol 3-phosphate -> 1-tetradec-7-enoyl-sn-glycerol 3-phosphate + acyl carrier protein | cytosol | 2.3.1.15 | ECD_01090 and ECD_03913 | -
Glycerol-3-phosphate acyltransferase (C16:0) | Glycerol 3-phosphate + Palmitoyl-ACP (n-C16:0ACP) -> 1-hexadecanoyl-sn-glycerol 3-phosphate + acyl carrier protein | cytosol | 2.3.1.15 | ECD_01090 and ECD_03913 | -
Glycerol-3-phosphate acyltransferase (C16:1) | Glycerol 3-phosphate + cis-hexadec-9-enoyl-[acyl-carrier protein] (n-C16:1) -> 1-hexadec-9-enoyl-sn-glycerol 3-phosphate + acyl carrier protein | cytosol | 2.3.1.15 | ECD_01090 and ECD_03913 | -
Glycerol-3-phosphate acyltransferase (C18:0) | Octadecanoyl-ACP (n-C18:0ACP) + Glycerol 3-phosphate -> 1-octadecanoyl-sn-glycerol 3-phosphate + acyl carrier protein | cytosol | 2.3.1.15 | ECD_01090 and ECD_03913 | -
Glycerol-3-phosphate acyltransferase (C18:1) | cis-octadec-11-enoyl-[acyl-carrier protein] (n-C18:1) + Glycerol 3-phosphate -> 1-octadec-11-enoyl-sn-glycerol 3-phosphate + acyl carrier protein | cytosol | 2.3.1.15 | ECD_01090 and ECD_03913 | -
Phosphatidylserine syntase (n-C14:0) | L-Serine + CDP-1,2-ditetradecanoylglycerol -> H+ + phosphatidylserine (ditetradecanoyl, n-C14:0) + CMP | cytosol | - | ECD_02479 | -
Phosphatidylserine decarboxylase (n-C14:0) | phosphatidylserine (ditetradecanoyl, n-C14:0) + H+ -> phosphatidylethanolamine (ditetradecanoyl, n-C14:0) + CO2 | cytosol | - | ECD_04030 | -
Lysophospholipase L2 (acyltransferase, 2-acyl-glycerophosphoglycerol, n-C12:0) | Phosphatidylglycerol (didodecanoyl, n-C12:0) + 2-Acyl-sn-glycero-3-phosphoglycerol (n-C12:0) -> Glycerophosphoglycerol + acyl phosphatidylglycerol (n-C12:0) | cytosol | - | ECD_03704 | -
Phosphatidylserine syntase (n-C12:0) | L-Serine + CDP-1,2-didodecanoylglycerol -> H+ + CMP + phosphatidylserine (didodecanoyl, n-C12:0) | cytosol | 2.7.8.8 | ECD_02479 | -
Phosphatidylserine decarboxylase (n-C12:0) | H+ + phosphatidylserine (didodecanoyl, n-C12:0) -> CO2 + phosphatidylethanolamine (didodecanoyl, n-C12:0) | cytosol | 4.1.1.65 | ECD_04030 | -
Acylphosphatase (C12:0) | Dodecanoly-phosphate (n-C12:0) + H2O -> Dodecanoate (n-C12:0) + 2 H+ + Phosphate | cytosol | - | ECD_00972 | -
2-acyl-glycerophospho-ethanolamine acyltransferase (n-C12:0) | Dodecanoate (n-C12:0) + ATP + 2-Acyl-sn-glycero-3-phosphoethanolamine (n-C12:0) -> AMP + Diphosphate + phosphatidylethanolamine (didodecanoyl, n-C12:0) | cytosol | - | ECD_02684 | -
2-acyl-glycerophospho-glycerol acyltransferase (n-C12:0) | Dodecanoate (n-C12:0) + 2-Acyl-sn-glycero-3-phosphoglycerol (n-C12:0) + ATP -> Phosphatidylglycerol (didodecanoyl, n-C12:0) + AMP + Diphosphate | cytosol | - | ECD_02684 | -
Acyl-(acyl carrier protein):phosphate acyltransferase (C14:0) | Phosphate + Myristoyl-ACP (n-C14:0ACP) + H+ -> acyl carrier protein + Tetradecanoyl-phosphate (n-C14:0) | cytosol | - | ECD_01090 and ECD_01086 | -
Acylphosphatase (C14:0) | H2O + Tetradecanoyl-phosphate (n-C14:0) -> 2 H+ + Phosphate + tetradecanoate (n-C14:0) | cytosol | - | ECD_00972 | -
2-acyl-glycerophospho-ethanolamine acyltransferase (n-C14:0) | ATP + 2-Acyl-sn-glycero-3-phosphoethanolamine (n-C14:0) + tetradecanoate (n-C14:0) -> AMP + phosphatidylethanolamine (ditetradecanoyl, n-C14:0) + Diphosphate | cytosol | - | ECD_02684 | -
2-acyl-glycerophospho-glycerol acyltransferase (n-C14:0) | ATP + tetradecanoate (n-C14:0) + 2-Acyl-sn-glycero-3-phosphoglycerol (n-C14:0) -> AMP + Phosphatidylglycerol (ditetradecanoyl, n-C14:0) + Diphosphate | cytosol | - | ECD_02684 | -
Acyl-(acyl carrier protein):phosphate acyltransferase (C14:1) | H+ + cis-tetradec-7-enoyl-[acyl-carrier protein] (n-C14:1) + Phosphate -> acyl carrier protein + Tetradecanoyl-phosphate (n-C14:1) | cytosol | - | ECD_01090 and ECD_01086 | -
Acylphosphatase (C14:1) | H2O + Tetradecanoyl-phosphate (n-C14:1) -> 2 H+ + Phosphate + tetradecenoate (n-C14:1) | cytosol | - | ECD_00972 | -
2-acyl-glycerophospho-ethanolamine acyltransferase (n-C14:1) | ATP + 2-Acyl-sn-glycero-3-phosphoethanolamine (n-C14:1) + tetradecenoate (n-C14:1) -> AMP + Diphosphate + phosphatidylethanolamine (ditetradec-7-enoyl, n-C14:1) | cytosol | - | ECD_02684 | -
2-acyl-glycerophospho-glycerol acyltransferase (n-C14:1) | tetradecenoate (n-C14:1) + 2-Acyl-sn-glycero-3-phosphoglycerol (n-C14:1) + ATP -> Phosphatidylglycerol (ditetradec-7-enoyl, n-C14:1) + AMP + Diphosphate | cytosol | - | ECD_02684 | -
Acyl-(acyl carrier protein):phosphate acyltransferase (C16:0) | H+ + Phosphate + Palmitoyl-ACP (n-C16:0ACP) -> acyl carrier protein + Hexadecanoyl-phosphate (n-C16:0) | cytosol | - | ECD_01090 and ECD_01086 | -
Acylphosphatase (C16:0) | H2O + Hexadecanoyl-phosphate (n-C16:0) -> 2 H+ + Phosphate + Hexadecanoate (n-C16:0) | cytosol | - | ECD_00972 | -
2-acyl-glycerophospho-ethanolamine acyltransferase (n-C16:0) | ATP + 2-Acyl-sn-glycero-3-phosphoethanolamine (n-C16:0) + Hexadecanoate (n-C16:0) -> AMP + Diphosphate + phosphatidylethanolamine (dihexadecanoyl, n-C16:0) | cytosol | 2.3.1.40 | ECD_02684 | -
2-acyl-glycerophospho-glycerol acyltransferase (n-C16:0) | ATP + Hexadecanoate (n-C16:0) + 2-Acyl-sn-glycero-3-phosphoglycerol (n-C16:0) -> Phosphatidylglycerol (dihexadecanoyl, n-C16:0) + AMP + Diphosphate | cytosol | - | ECD_02684 | -
Acyl-(acyl carrier protein):phosphate acyltransferase (C16:1) | H+ + Phosphate + cis-hexadec-9-enoyl-[acyl-carrier protein] (n-C16:1) -> acyl carrier protein + Hexadecanoyl-phosphate (n-C16:1) | cytosol | - | ECD_01090 and ECD_01086 | -
Acylphosphatase (C16:1) | H2O + Hexadecanoyl-phosphate (n-C16:1) -> 2 H+ + Phosphate + Hexadecenoate (n-C16:1) | cytosol | - | ECD_00972 | -
2-acyl-glycerophospho-ethanolamine acyltransferase (n-C16:1) | ATP + Hexadecenoate (n-C16:1) + 2-Acyl-sn-glycero-3-phosphoethanolamine (n-C16:1) -> Diphosphate + AMP + phosphatidylethanolamine (dihexadec-9enoyl, n-C16:1) | cytosol | - | ECD_02684 | -
2-acyl-glycerophospho-glycerol acyltransferase (n-C16:1) | ATP + 2-Acyl-sn-glycero-3-phosphoglycerol (n-C16:1) + Hexadecenoate (n-C16:1) -> Phosphatidylglycerol (dihexadec-9-enoyl, n-C16:1) + Diphosphate + AMP | cytosol | - | ECD_02684 | -
Acyl-(acyl carrier protein):phosphate acyltransferase (C18:0) | H+ + Octadecanoyl-ACP (n-C18:0ACP) + Phosphate -> Octadecanoyl-phosphate (n-C18:0) + acyl carrier protein | cytosol | - | ECD_01090 and ECD_01086 | -
Acylphosphatase (C18:0) | Octadecanoyl-phosphate (n-C18:0) + H2O -> octadecanoate (n-C18:0) + 2 H+ + Phosphate | cytosol | - | ECD_00972 | -
2-acyl-glycerophospho-ethanolamine acyltransferase (n-C18:0) | octadecanoate (n-C18:0) + ATP + 2-Acyl-sn-glycero-3-phosphoethanolamine (n-C18:0) -> AMP + phosphatidylethanolamine (dioctadecanoyl, n-C18:0) + Diphosphate | cytosol | 2.3.1.40 | ECD_02684 | -
2-acyl-glycerophospho-glycerol acyltransferase (n-C18:0) | 2-Acyl-sn-glycero-3-phosphoglycerol (n-C18:0) + ATP + octadecanoate (n-C18:0) -> Phosphatidylglycerol (dioctadecanoyl, n-C18:0) + AMP + Diphosphate | cytosol | - | ECD_02684 | -
Acyl-(acyl carrier protein):phosphate acyltransferase (C18:1) | H+ + Phosphate + cis-octadec-11-enoyl-[acyl-carrier protein] (n-C18:1) -> Octadecanoyl-phosphate (n-C18:1) + acyl carrier protein | cytosol | - | ECD_01090 and ECD_01086 | -
Acylphosphatase (C18:1) | H2O + Octadecanoyl-phosphate (n-C18:1) -> octadecenoate (n-C18:1) + 2 H+ + Phosphate | cytosol | - | ECD_00972 | -
2-acyl-glycerophospho-ethanolamine acyltransferase (n-C18:1) | ATP + 2-Acyl-sn-glycero-3-phosphoethanolamine (n-C18:1) + octadecenoate (n-C18:1) -> Diphosphate + phosphatidylethanolamine (dioctadec-11-enoyl, n-C18:1) + AMP | cytosol | - | ECD_02684 | -

Subsystem: Glycerophospholipid Metabolism